One subsystem of bsubtilis (hollowjellyfish0405/GEM-Analysis-gapseq-AlphaGEM-Zebrafish), a genome-scale metabolic model of an organism or community that the file does not name: 13 reactions and 8 genes.

- CTP + 2-C-methyl-D-erythritol4-phosphate <-> PPi + 4--cytidine5-diphospho-2-C-methyl-D-erythritol in the cytosol. CTP: 2-C-Methyl-D-erythritol 4-phosphate cytidylyltransferase (EC 2.7.7.60), encoded by sp_Q06755_Q06755.
- ATP + 4--cytidine5-diphospho-2-C-methyl-D-erythritol -> H+ + ADP + 2-phospho-4--cytidine5-diphospho-2-C-methyl-D-erythritol in the cytosol. ATP:4-(Cytidine 5'-diphospho)-2-C-methyl-D-erythritol 2-phosphotransferase (EC 2.7.1.148), encoded by sp_P37550_P37550.
- 2-phospho-4--cytidine5-diphospho-2-C-methyl-D-erythritol -> CMP + 2-C-methyl-D-erythritol2-4-cyclodiphosphate in the cytosol. 2-Phospho-4-(cytidine 5'-diphospho)-2-C-methyl-D-erythritol CMP-lyase (cyclizing) (EC 4.6.1.12), encoded by sp_Q06756_Q06756.
- 2-C-methyl-D-erythritol2-4-cyclodiphosphate + Protein dithiol -> H2O + 1-Hydroxy-2-methyl-2-butenyl 4-diphosphate + Protein disulfide in the cytosol. (E)-4-hydroxy-3-methylbut-2-en-1-yl-diphosphate:protein-disulfide (EC 1.17.7.1, 1.17.4.3), encoded by sp_P54482_P54482.
- H+ + NADPH + 1-Hydroxy-2-methyl-2-butenyl 4-diphosphate -> H2O + NADP + Isopentenyldiphosphate in the cytosol. isopentenyl-diphosphate:NAD(P)+ oxidoreductase (EC 1.17.7.4, 1.17.1.2), encoded by sp_P54473_P54473.
- Isopentenyldiphosphate <-> DMAPP in the cytosol. Isopentenyl-diphosphate delta3-delta2-isomerase (EC 5.3.3.2), encoded by sp_P50740_P50740.
- H2O + NAD + DMAPP -> H+ + NADH + 1-Hydroxy-2-methyl-2-butenyl 4-diphosphate in the cytosol. 1-hydroxy-2-methyl-2-(E)-butenyl 4-diphosphate reductase (dmpp) (EC 1.17.7.4, 1.17.1.2), encoded by sp_P54473_P54473.
- H+ + NADPH + 1-Hydroxy-2-methyl-2-butenyl 4-diphosphate -> H2O + NADP + DMAPP in the cytosol. dimethyallyl diphosphate:NADP+ oxidoreductase (EC 1.17.7.4, 1.17.1.2), encoded by sp_P54473_P54473.
- H+ + NADH + 1-Hydroxy-2-methyl-2-butenyl 4-diphosphate -> H2O + NAD + Isopentenyldiphosphate in the cytosol. isopentenyl-diphosphate:NAD+ oxidoreductase (EC 1.17.7.4, 1.17.1.2), encoded by sp_P54473_P54473.
- 2 H+ + 2-C-methyl-D-erythritol2-4-cyclodiphosphate + 2 Reducedferredoxin -> H2O + 1-Hydroxy-2-methyl-2-butenyl 4-diphosphate + 2 Oxidizedferredoxin in the cytosol. (E)-4-hydroxy-3-methylbut-2-enyl-diphosphate synthase (EC 1.17.7.3), encoded by sp_P54482_P54482.
- H+ + Pyruvate + Glyceraldehyde3-phosphate -> CO2 + 1-deoxy-D-xylulose5-phosphate in the cytosol. 1-Deoxy-D-xylulose-5-phosphate pyruvate-lyase (carboxylating) (EC 2.2.1.7, 4.1.3.37), encoded by sp_P54523_P54523.
- NADP + 2-C-methyl-D-erythritol4-phosphate <-> H+ + NADPH + 1-deoxy-D-xylulose5-phosphate in the cytosol. 1-Deoxy-D-xylulose-5-phosphate isomeroreductase (EC 1.1.1.267), encoded by sp_O31753_O31753.
- Isopentenyl phosphate <-> DMAP in the cytosol. Isopentenyl phosphate isomerase (EC 5.3.3.2), encoded by sp_P50740_P50740.

Genes: sp_P50740_P50740, sp_Q06755_Q06755, sp_P37550_P37550, sp_P54523_P54523, sp_Q06756_Q06756, sp_O31753_O31753, sp_P54473_P54473, sp_P54482_P54482

Subsystem: methylerythritol phosphate pathway II